Pathway: Biosynthesis of secondary metabolites - Ralstonia nicotianae (part 1 of 3)
KEGG pathway rnc01110
Organism: Ralstonia nicotianae (Prokaryotes > Bacteria > Betaproteobacteria > Ralstonia)
Projected from a reference pathway through KEGG orthologs, so not all of it need apply to this organism.
Class: Pathway map

## Valine/isoleucine biosynthesis, pyruvate => valine / 2-oxobutanoate => isoleucine (module M00019, complete in this genome)
1. Pyruvate <=> (S)-2-Acetolactate. (S)-2-Acetolactate + CO2 <=> 2 Pyruvate (R00226, EC 2.2.1.6). Catalysed by acetolactate synthase I/II/III large subunit: GO999_06490, GO999_09600; acetolactate synthase I/III small subunit: ilvN (GO999_06495).
2. (S)-2-Acetolactate <=> 3-Hydroxy-3-methyl-2-oxobutanoic acid (R05071, EC 1.1.1.86). Catalysed by ketol-acid reductoisomerase: ilvC (GO999_06500).
3. 3-Hydroxy-3-methyl-2-oxobutanoic acid <=> (R)-2,3-Dihydroxy-3-methylbutanoate. (R)-2,3-Dihydroxy-3-methylbutanoate + NADP+ <=> 3-Hydroxy-3-methyl-2-oxobutanoic acid + NADPH + H+ (R04440, EC 1.1.1.86). Catalysed by ketol-acid reductoisomerase: ilvC.
- Alternative to steps 2-3: (S)-2-Acetolactate => (R)-2,3-Dihydroxy-3-methylbutanoate. (R)-2,3-Dihydroxy-3-methylbutanoate + NADP+ <=> (S)-2-Acetolactate + NADPH + H+ (R04439, EC 1.1.1.86). Catalysed by ketol-acid reductoisomerase: ilvC.
4. (R)-2,3-Dihydroxy-3-methylbutanoate <=> 3-Methyl-2-oxobutanoic acid. (R)-2,3-Dihydroxy-3-methylbutanoate <=> 3-Methyl-2-oxobutanoic acid + H2O (R04441, EC 4.2.1.9). Catalysed by dihydroxy-acid dehydratase: ilvD (GO999_04870).
5. 3-Methyl-2-oxobutanoic acid <=> L-Valine. L-Valine + 2-Oxoglutarate <=> 3-Methyl-2-oxobutanoic acid + L-Glutamate (R01214, EC 2.6.1.42). Catalysed by branched-chain amino acid aminotransferase: GO999_13785.
6. New starting compound: 2-Oxobutanoate <=> (S)-2-Aceto-2-hydroxybutanoate. Pyruvate + 2-Oxobutanoate <=> (S)-2-Aceto-2-hydroxybutanoate + CO2 (R08648, EC 2.2.1.6). Catalysed by acetolactate synthase I/II/III large subunit: GO999_06490, GO999_09600; acetolactate synthase I/III small subunit: ilvN.
7. (S)-2-Aceto-2-hydroxybutanoate <=> (R)-3-Hydroxy-3-methyl-2-oxopentanoate (R05069, EC 1.1.1.86). Catalysed by ketol-acid reductoisomerase: ilvC.
8. (R)-3-Hydroxy-3-methyl-2-oxopentanoate <=> (R)-2,3-Dihydroxy-3-methylpentanoate. (R)-2,3-Dihydroxy-3-methylpentanoate + NADP+ <=> (R)-3-Hydroxy-3-methyl-2-oxopentanoate + NADPH + H+ (R05068, EC 1.1.1.86). Catalysed by ketol-acid reductoisomerase: ilvC.
9. (R)-2,3-Dihydroxy-3-methylpentanoate <=> (S)-3-Methyl-2-oxopentanoic acid. (R)-2,3-Dihydroxy-3-methylpentanoate <=> (S)-3-Methyl-2-oxopentanoic acid + H2O (R05070, EC 4.2.1.9). Catalysed by dihydroxy-acid dehydratase: ilvD.
10. (S)-3-Methyl-2-oxopentanoic acid <=> L-Isoleucine. L-Isoleucine + 2-Oxoglutarate <=> (S)-3-Methyl-2-oxopentanoic acid + L-Glutamate (R02199, EC 2.6.1.42). Catalysed by branched-chain amino acid aminotransferase: GO999_13785.

## Heme biosynthesis, plants and bacteria, glutamate => heme (module M00121, complete in this genome)
1. L-Glutamate <=> L-Glutamyl-tRNA(Glu). tRNA(Glu) + L-Glutamate + ATP <=> L-Glutamyl-tRNA(Glu) + Diphosphate + AMP (R05578, EC 6.1.1.17). Catalysed by glutamyl-tRNA synthetase: GO999_10555.
2. L-Glutamyl-tRNA(Glu) <=> (S)-4-Amino-5-oxopentanoate. L-Glutamyl-tRNA(Glu) + NADPH + H+ <=> (S)-4-Amino-5-oxopentanoate + tRNA(Glu) + NADP+ (R04109, EC 1.2.1.70). Catalysed by glutamyl-tRNA reductase: GO999_02425.
3. (S)-4-Amino-5-oxopentanoate <=> 5-Aminolevulinate. 5-Aminolevulinate <=> (S)-4-Amino-5-oxopentanoate (R02272, EC 5.4.3.8). Catalysed by glutamate-1-semialdehyde 2,1-aminomutase: hemL (GO999_13255).
4. 5-Aminolevulinate <=> Porphobilinogen. 2 5-Aminolevulinate <=> Porphobilinogen + 2 H2O (R00036, EC 4.2.1.24). Catalysed by porphobilinogen synthase: hemB (GO999_01970).
5. Porphobilinogen <=> Hydroxymethylbilane. 4 Porphobilinogen + H2O <=> Hydroxymethylbilane + 4 Ammonia (R00084, EC 2.5.1.61). Catalysed by hydroxymethylbilane synthase: hemC (GO999_05135).
6. Hydroxymethylbilane <=> Uroporphyrinogen III. Hydroxymethylbilane <=> Uroporphyrinogen III + H2O (R03165, EC 4.2.1.75). Catalysed by uroporphyrinogen III methyltransferase / synthase: hemDX (GO999_05140).
7. Uroporphyrinogen III <=> Coproporphyrinogen III. Uroporphyrinogen III <=> Coproporphyrinogen III + 4 CO2 (R03197, EC 4.1.1.37). Catalysed by uroporphyrinogen decarboxylase: GO999_00735.
8. Coproporphyrinogen III <=> Protoporphyrinogen IX. Coproporphyrinogen III + Oxygen <=> Protoporphyrinogen IX + 2 CO2 + 2 H2O (R03220, EC 1.3.3.3). Catalysed by coproporphyrinogen III oxidase: hemF (GO999_05910). Alternatively: Coproporphyrinogen III + 2 S-Adenosyl-L-methionine <=> Protoporphyrinogen IX + 2 CO2 + 2 L-Methionine + 2 5'-Deoxyadenosine (R06895, EC 1.3.98.3). Catalysed by oxygen-independent coproporphyrinogen III oxidase: hemN (GO999_00840).
9. Protoporphyrinogen IX => Protoporphyrin. Protoporphyrinogen IX + 3 Acceptor <=> Protoporphyrin + 3 Reduced acceptor (R12605, EC 1.3.99.-). Catalysed by protoporphyrinogen IX oxidase: GO999_03250.
10. Protoporphyrin <=> Heme. Protoporphyrin + Fe2+ <=> Heme + 2 H+ (R00310, EC 4.98.1.1). Catalysed by protoporphyrin/coproporphyrin ferrochelatase: GO999_03755.

## Histidine biosynthesis, PRPP => histidine (module M00026, complete in this genome)
1. 5-Phospho-alpha-D-ribose 1-diphosphate <=> 1-(5-Phospho-D-ribosyl)-ATP. 1-(5-Phospho-D-ribosyl)-ATP + Diphosphate <=> ATP + 5-Phospho-alpha-D-ribose 1-diphosphate (R01071, EC 2.4.2.17). Catalysed by ATP phosphoribosyltransferase: GO999_02155; ATP phosphoribosyltransferase regulatory subunit: GO999_10295.
2. 1-(5-Phospho-D-ribosyl)-ATP <=> Phosphoribosyl-AMP. 1-(5-Phospho-D-ribosyl)-ATP + H2O <=> Phosphoribosyl-AMP + Diphosphate (R04035, EC 3.6.1.31). Catalysed by phosphoribosyl-ATP pyrophosphohydrolase: GO999_02200.
3. Phosphoribosyl-AMP <=> 5-(5-Phospho-D-ribosylaminoformimino)-1-(5-phosphoribosyl)-imidazole-4-carboxamide. Phosphoribosyl-AMP + H2O <=> 5-(5-Phospho-D-ribosylaminoformimino)-1-(5-phosphoribosyl)-imidazole-4-carboxamide (R04037, EC 3.5.4.19). Catalysed by phosphoribosyl-AMP cyclohydrolase: hisI (GO999_02195).
4. 5-(5-Phospho-D-ribosylaminoformimino)-1-(5-phosphoribosyl)-imidazole-4-carboxamide <=> N-(5'-Phospho-D-1'-ribulosylformimino)-5-amino-1-(5''-phospho-D-ribosyl)-4-imidazolecarboxamide (R04640, EC 5.3.1.16). Catalysed by phosphoribosylformimino-5-aminoimidazole carboxamide ribotide isomerase: hisA (GO999_02185).
5. N-(5'-Phospho-D-1'-ribulosylformimino)-5-amino-1-(5''-phospho-D-ribosyl)-4-imidazolecarboxamide <=> D-erythro-1-(Imidazol-4-yl)glycerol 3-phosphate. N-(5'-Phospho-D-1'-ribulosylformimino)-5-amino-1-(5''-phospho-D-ribosyl)-4-imidazolecarboxamide + L-Glutamine <=> D-erythro-1-(Imidazol-4-yl)glycerol 3-phosphate + 1-(5'-Phosphoribosyl)-5-amino-4-imidazolecarboxamide + L-Glutamate (R04558, EC 4.3.2.10). Catalysed by imidazole glycerol-phosphate synthase subunit HisF: hisF (GO999_02190); imidazole glycerol-phosphate synthase subunit HisH: hisH (GO999_02180).
6. D-erythro-1-(Imidazol-4-yl)glycerol 3-phosphate <=> 3-(Imidazol-4-yl)-2-oxopropyl phosphate. D-erythro-1-(Imidazol-4-yl)glycerol 3-phosphate <=> 3-(Imidazol-4-yl)-2-oxopropyl phosphate + H2O (R03457, EC 4.2.1.19). Catalysed by imidazoleglycerol-phosphate dehydratase: hisB (GO999_02170).
7. 3-(Imidazol-4-yl)-2-oxopropyl phosphate <=> L-Histidinol phosphate. L-Histidinol phosphate + 2-Oxoglutarate <=> 3-(Imidazol-4-yl)-2-oxopropyl phosphate + L-Glutamate (R03243, EC 2.6.1.9). Catalysed by histidinol-phosphate aminotransferase: GO999_02165, GO999_11885.
8. L-Histidinol phosphate <=> L-Histidinol. Reaction R03013. No gene is listed for this step.
9. L-Histidinol <=> L-Histidinal. L-Histidinol + NAD+ <=> L-Histidinal + NADH + H+ (R03012, EC 1.1.1.23). Catalysed by histidinol dehydrogenase: hisD (GO999_02160).
10. L-Histidinal <=> L-Histidine. L-Histidinal + H2O + NAD+ <=> L-Histidine + NADH + H+ (R01163, EC 1.1.1.23). Catalysed by histidinol dehydrogenase: hisD.

## Ubiquinone biosynthesis, O2-independent, prokaryotes, chorismate (+ polyprenyl-PP) => ubiquinol (module M00989, complete in this genome)
1. Chorismate <=> 4-Hydroxybenzoate. 4-Hydroxybenzoate + Pyruvate <=> Chorismate (R01302, EC 4.1.3.40). Catalysed by chorismate lyase: GO999_03055.
2. 4-Hydroxybenzoate + all-trans-Polyprenyl diphosphate <=> 4-Hydroxy-3-polyprenylbenzoate. all-trans-Polyprenyl diphosphate + 4-Hydroxybenzoate <=> 4-Hydroxy-3-polyprenylbenzoate + Diphosphate (R05000, EC 2.5.1.39). Catalysed by 4-hydroxybenzoate polyprenyltransferase: GO999_03540.
3. 4-Hydroxy-3-polyprenylbenzoate <=> 2-Polyprenylphenol. 2-Polyprenylphenol + CO2 <=> 4-Hydroxy-3-polyprenylbenzoate (R04985, EC 4.1.1.98). Catalysed by 4-hydroxy-3-polyprenylbenzoate decarboxylase: ubiD (GO999_13040); flavin prenyltransferase: GO999_02400.
4. 2-Polyprenylphenol <=> 2-Polyprenyl-6-hydroxyphenol. 2-Polyprenylphenol + Prephenate + Acceptor <=> 2-Polyprenyl-6-hydroxyphenol + Phenylpyruvate + CO2 + Reduced acceptor (R13439, EC 1.97.1.15). Catalysed by 2-(all-trans-polyprenyl)phenol 6-hydroxylase (prephenate) UbiU: GO999_18865; 2-(all-trans-polyprenyl)phenol 6-hydroxylase (prephenate) UbiV: GO999_18860.
5. 2-Polyprenyl-6-hydroxyphenol <=> 2-Polyprenyl-6-methoxyphenol. 2-Polyprenyl-6-hydroxyphenol + S-Adenosyl-L-methionine <=> 2-Polyprenyl-6-methoxyphenol + S-Adenosyl-L-homocysteine (R08769, EC 2.1.1.222). Catalysed by 2-polyprenyl-6-hydroxyphenyl methylase / 3-demethylubiquinone-9 3-methyltransferase: GO999_11920.
6. 2-Polyprenyl-6-methoxyphenol <=> 2-Methoxy-6-all-trans-polyprenyl-1,4-benzoquinol. 2-Polyprenyl-6-methoxyphenol + Prephenate + Acceptor <=> 2-Methoxy-6-all-trans-polyprenyl-1,4-benzoquinol + Phenylpyruvate + CO2 + Reduced acceptor (R13440, EC 1.97.1.15). Catalysed by 2-(all-trans-polyprenyl)phenol 6-hydroxylase (prephenate) UbiU: GO999_18865; 2-(all-trans-polyprenyl)phenol 6-hydroxylase (prephenate) UbiV: GO999_18860.
7. 2-Methoxy-6-all-trans-polyprenyl-1,4-benzoquinol <=> 5-Methoxy-2-methyl-3-(all-trans-polyprenyl)benzene-1,4-diol. S-Adenosyl-L-methionine + 2-Methoxy-6-all-trans-polyprenyl-1,4-benzoquinol <=> S-Adenosyl-L-homocysteine + 5-Methoxy-2-methyl-3-(all-trans-polyprenyl)benzene-1,4-diol (R09737, EC 2.1.1.201). Catalysed by demethylmenaquinone methyltransferase / 2-methoxy-6-polyprenyl-1,4-benzoquinol methylase: ubiE (GO999_14375).
8. 5-Methoxy-2-methyl-3-(all-trans-polyprenyl)benzene-1,4-diol <=> 3-Demethylubiquinol. 5-Methoxy-2-methyl-3-(all-trans-polyprenyl)benzene-1,4-diol + Prephenate + Acceptor <=> 3-Demethylubiquinol + Phenylpyruvate + CO2 + Reduced acceptor (R13441, EC 1.97.1.15). Catalysed by 2-(all-trans-polyprenyl)phenol 6-hydroxylase (prephenate) UbiU: GO999_18865; 2-(all-trans-polyprenyl)phenol 6-hydroxylase (prephenate) UbiV: GO999_18860.
9. 3-Demethylubiquinol <=> Ubiquinol. S-Adenosyl-L-methionine + 3-Demethylubiquinol <=> S-Adenosyl-L-homocysteine + Ubiquinol (R12657, EC 2.1.1.64). Catalysed by 2-polyprenyl-6-hydroxyphenyl methylase / 3-demethylubiquinone-9 3-methyltransferase: GO999_11920.

## Shikimate pathway, phosphoenolpyruvate + erythrose-4P => chorismate (module M00022, complete in this genome)
1. Phosphoenolpyruvate + D-Erythrose 4-phosphate <=> 2-Dehydro-3-deoxy-D-arabino-heptonate 7-phosphate. Phosphoenolpyruvate + D-Erythrose 4-phosphate + H2O <=> 2-Dehydro-3-deoxy-D-arabino-heptonate 7-phosphate + Orthophosphate (R01826, EC 2.5.1.54). Catalysed by 3-deoxy-7-phosphoheptulonate synthase: aroG (GO999_03670), GO999_12850.
2. 2-Dehydro-3-deoxy-D-arabino-heptonate 7-phosphate <=> 3-Dehydroquinate. 2-Dehydro-3-deoxy-D-arabino-heptonate 7-phosphate <=> 3-Dehydroquinate + Orthophosphate (R03083, EC 4.2.3.4). Catalysed by 3-dehydroquinate synthase: aroB (GO999_02070).
3. 3-Dehydroquinate <=> 3-Dehydroshikimate. 3-Dehydroquinate <=> 3-Dehydroshikimate + H2O (R03084, EC 4.2.1.10). Catalysed by 3-dehydroquinate dehydratase II: aroQ (GO999_03030), aroQ (GO999_20890).
4. 3-Dehydroshikimate <=> Shikimate. Shikimate + NADP+ <=> 3-Dehydroshikimate + NADPH + H+ (R02413, EC 1.1.1.25). Catalysed by shikimate dehydrogenase: aroE (GO999_03070).
5. Shikimate <=> Shikimate 3-phosphate. ATP + Shikimate <=> ADP + Shikimate 3-phosphate (R02412, EC 2.7.1.71). Catalysed by shikimate kinase: GO999_02065.
6. Shikimate 3-phosphate <=> 5-O-(1-Carboxyvinyl)-3-phosphoshikimate. Phosphoenolpyruvate + Shikimate 3-phosphate <=> Orthophosphate + 5-O-(1-Carboxyvinyl)-3-phosphoshikimate (R03460, EC 2.5.1.19). Catalysed by 3-phosphoshikimate 1-carboxyvinyltransferase: aroA (GO999_11875).
7. 5-O-(1-Carboxyvinyl)-3-phosphoshikimate <=> Chorismate. 5-O-(1-Carboxyvinyl)-3-phosphoshikimate <=> Chorismate + Orthophosphate (R01714, EC 4.2.3.5). Catalysed by chorismate synthase: aroC (GO999_07595).

## Tryptophan biosynthesis, chorismate => tryptophan (module M00023, complete in this genome)
1. Chorismate <=> Anthranilate. Chorismate + Ammonia <=> Anthranilate + Pyruvate + H2O (R00985, EC 4.1.3.27). Catalysed by anthranilate synthase component I: GO999_02525; anthranilate synthase component II: GO999_02520. Alternatively: Chorismate + L-Glutamine <=> Anthranilate + Pyruvate + L-Glutamate (R00986, EC 4.1.3.27). Catalysed by anthranilate synthase component I: GO999_02525; anthranilate synthase component II: GO999_02520.
2. Anthranilate <=> N-(5-Phospho-D-ribosyl)anthranilate. N-(5-Phospho-D-ribosyl)anthranilate + Diphosphate <=> Anthranilate + 5-Phospho-alpha-D-ribose 1-diphosphate (R01073, EC 2.4.2.18). Catalysed by anthranilate phosphoribosyltransferase: trpD (GO999_02510), trpD (GO999_17490).
3. N-(5-Phospho-D-ribosyl)anthranilate <=> 1-(2-Carboxyphenylamino)-1-deoxy-D-ribulose 5-phosphate (R03509, EC 5.3.1.24). Catalysed by phosphoribosylanthranilate isomerase: GO999_06945.
4. 1-(2-Carboxyphenylamino)-1-deoxy-D-ribulose 5-phosphate <=> Indoleglycerol phosphate. 1-(2-Carboxyphenylamino)-1-deoxy-D-ribulose 5-phosphate <=> Indoleglycerol phosphate + CO2 + H2O (R03508, EC 4.1.1.48). Catalysed by indole-3-glycerol phosphate synthase: GO999_02505, trpC (GO999_17485).
5. Indoleglycerol phosphate <=> L-Tryptophan. L-Serine + Indoleglycerol phosphate <=> L-Tryptophan + D-Glyceraldehyde 3-phosphate + H2O (R02722, EC 4.2.1.20). Catalysed by tryptophan synthase alpha chain: GO999_06960; tryptophan synthase beta chain: trpB (GO999_06950).

## Glyoxylate cycle (module M00012, complete in this genome)
1. Acetyl-CoA + Oxaloacetate <=> Citrate. Citrate + CoA <=> Acetyl-CoA + H2O + Oxaloacetate (R00351, EC 2.3.3.1, 2.3.3.5). Catalysed by citrate synthase: gltA (GO999_06910), GO999_24160; 2-methylcitrate synthase: prpC (GO999_22715).
2. Citrate <=> cis-Aconitate. Citrate <=> cis-Aconitate + H2O (R01325, EC 4.2.1.3). Catalysed by aconitate hydratase: acnA (GO999_06850), acnA (GO999_23615); aconitate hydratase 2 / 2-methylisocitrate dehydratase: acnB (GO999_23625).
3. cis-Aconitate <=> Isocitrate. Isocitrate <=> cis-Aconitate + H2O (R01900, EC 4.2.1.3). Catalysed by aconitate hydratase: acnA; aconitate hydratase 2 / 2-methylisocitrate dehydratase: acnB.
4. Isocitrate <=> Glyoxylate. Isocitrate <=> Succinate + Glyoxylate (R00479, EC 4.1.3.1). Catalysed by isocitrate/methylisocitrate lyase: aceA (GO999_09570).
5. Acetyl-CoA + Glyoxylate <=> (S)-Malate. (S)-Malate + CoA <=> Acetyl-CoA + H2O + Glyoxylate (R00472, EC 2.3.3.9). Catalysed by malate synthase: GO999_09545.
6. (S)-Malate <=> Oxaloacetate. (S)-Malate + NAD+ <=> Oxaloacetate + NADH + H+ (R00342, EC 1.1.1.37). Catalysed by malate dehydrogenase: GO999_06875.

## Threonine biosynthesis, aspartate => homoserine => threonine (module M00018, complete in this genome)
1. L-Aspartate <=> 4-Phospho-L-aspartate. ATP + L-Aspartate <=> ADP + 4-Phospho-L-aspartate (R00480, EC 2.7.2.4). Catalysed by aspartate kinase: GO999_10600.
2. 4-Phospho-L-aspartate <=> L-Aspartate 4-semialdehyde. L-Aspartate 4-semialdehyde + Orthophosphate + NADP+ <=> 4-Phospho-L-aspartate + NADPH + H+ (R02291, EC 1.2.1.11). Catalysed by aspartate-semialdehyde dehydrogenase: asd (GO999_06930).
3. L-Aspartate 4-semialdehyde <=> L-Homoserine. L-Homoserine + NAD+ <=> L-Aspartate 4-semialdehyde + NADH + H+ (R01773, EC 1.1.1.3). Catalysed by homoserine dehydrogenase: GO999_09770. Alternatively: L-Homoserine + NADP+ <=> L-Aspartate 4-semialdehyde + NADPH + H+ (R01775, EC 1.1.1.3). Catalysed by homoserine dehydrogenase: GO999_09770.
4. L-Homoserine <=> O-Phospho-L-homoserine. ATP + L-Homoserine <=> ADP + O-Phospho-L-homoserine (R01771, EC 2.7.1.39). Catalysed by homoserine kinase type II: GO999_05700.
5. O-Phospho-L-homoserine <=> L-Threonine. O-Phospho-L-homoserine + H2O <=> L-Threonine + Orthophosphate (R01466, EC 4.2.3.1). Catalysed by threonine synthase: GO999_09765.

## Pantothenate biosynthesis, valine/L-aspartate => pantothenate (module M00119, complete in this genome)
1. L-Valine <=> 3-Methyl-2-oxobutanoic acid. Reaction R01214 (GO999_13785), as in step 5 of module M00019.
2. 3-Methyl-2-oxobutanoic acid <=> 2-Dehydropantoate. 5,10-Methylenetetrahydrofolate + 3-Methyl-2-oxobutanoic acid + H2O <=> Tetrahydrofolate + 2-Dehydropantoate (R01226, EC 2.1.2.11). Catalysed by 3-methyl-2-oxobutanoate hydroxymethyltransferase: panB (GO999_03810).
3. 2-Dehydropantoate <=> (R)-Pantoate. (R)-Pantoate + NADP+ <=> 2-Dehydropantoate + NADPH + H+ (R02472, EC 1.1.1.169). Catalysed by 2-dehydropantoate 2-reductase: GO999_00450, panE (GO999_15805), GO999_20250.
4. New starting compound: L-Aspartate <=> beta-Alanine. L-Aspartate <=> beta-Alanine + CO2 (R00489, EC 4.1.1.11). Catalysed by aspartate 1-decarboxylase: GO999_03295.
5. (R)-Pantoate + beta-Alanine <=> Pantothenate. ATP + (R)-Pantoate + beta-Alanine <=> AMP + Diphosphate + Pantothenate (R02473, EC 6.3.2.1). Catalysed by pantoate--beta-alanine ligase: GO999_04985.

## Leucine biosynthesis, 2-oxoisovalerate => 2-oxoisocaproate (module M00432, complete in this genome)
1. 3-Methyl-2-oxobutanoic acid + Acetyl-CoA <=> alpha-Isopropylmalate. alpha-Isopropylmalate + CoA <=> Acetyl-CoA + 3-Methyl-2-oxobutanoic acid + H2O (R01213, EC 2.3.3.13). Catalysed by 2-isopropylmalate synthase: GO999_06515, leuA (GO999_23575).
2. alpha-Isopropylmalate <=> (2R,3S)-3-Isopropylmalate. alpha-Isopropylmalate <=> 2-Isopropylmaleate + H2O (R03968, EC 4.2.1.33). Catalysed by 3-isopropylmalate/(R)-2-methylmalate dehydratase large subunit: leuC (GO999_06915); 3-isopropylmalate/(R)-2-methylmalate dehydratase small subunit: leuD (GO999_06920). Then: (2R,3S)-3-Isopropylmalate <=> 2-Isopropylmaleate + H2O (R04001, EC 4.2.1.33). Catalysed by 3-isopropylmalate/(R)-2-methylmalate dehydratase large subunit: leuC; 3-isopropylmalate/(R)-2-methylmalate dehydratase small subunit: leuD.
3. (2R,3S)-3-Isopropylmalate => 4-Methyl-2-oxopentanoate. (2R,3S)-3-Isopropylmalate + NAD+ <=> (2S)-2-Isopropyl-3-oxosuccinate + NADH + H+ (R04426, EC 1.1.1.85). Catalysed by 3-isopropylmalate dehydrogenase: leuB (GO999_06925), GO999_23610. Then: 4-Methyl-2-oxopentanoate + CO2 <=> (2S)-2-Isopropyl-3-oxosuccinate (R01652). Non-enzymatic.

## dTDP-L-Rha biosynthesis, Glc-1P => dTDP-L-Rha (module M00793, complete in this genome)
1. D-Glucose 1-phosphate <=> dTDP-glucose. dTTP + D-Glucose 1-phosphate <=> Diphosphate + dTDP-glucose (R02328, EC 2.7.7.24). Catalysed by glucose-1-phosphate thymidylyltransferase: rfbA (GO999_13165).
2. dTDP-glucose <=> dTDP-4-oxo-6-deoxy-D-glucose. dTDP-glucose <=> dTDP-4-oxo-6-deoxy-D-glucose + H2O (R06513, EC 4.2.1.46). Catalysed by dTDP-glucose 4,6-dehydratase: rfbB (GO999_13175).
3. dTDP-4-oxo-6-deoxy-D-glucose <=> dTDP-4-dehydro-beta-L-rhamnose (R06514, EC 5.1.3.13). Catalysed by dTDP-4-dehydrorhamnose 3,5-epimerase: rfbC (GO999_13160).
4. dTDP-4-dehydro-beta-L-rhamnose <=> dTDP-L-rhamnose. dTDP-L-rhamnose + NADP+ <=> dTDP-4-dehydro-beta-L-rhamnose + NADPH + H+ (R02777, EC 1.1.1.133). Catalysed by dTDP-4-dehydrorhamnose reductase: GO999_01130, rfbD (GO999_13170).

## Phenylalanine biosynthesis, chorismate => phenylpyruvate => phenylalanine (module M00024, complete in this genome)
1. Chorismate <=> Prephenate (R01715, EC 5.4.99.5). Catalysed by chorismate mutase: GO999_22985; chorismate mutase / prephenate dehydratase: pheA (GO999_11890).
2. Prephenate <=> Phenylpyruvate. Prephenate <=> Phenylpyruvate + H2O + CO2 (R01373, EC 4.2.1.51, 4.2.1.91). Catalysed by cyclohexadienyl dehydratase: GO999_04205; chorismate mutase / prephenate dehydratase: pheA.
3. Phenylpyruvate <=> L-Phenylalanine. L-Phenylalanine + 2-Oxoglutarate <=> Phenylpyruvate + L-Glutamate (R00694, EC 2.6.1.1, 2.6.1.57, 2.6.1.9). Catalysed by aspartate aminotransferase: GO999_10990, GO999_18720, GO999_20190; histidinol-phosphate aminotransferase: GO999_02165, GO999_11885; aromatic-amino-acid transaminase: GO999_11435.

## Cysteine biosynthesis, serine => cysteine (module M00021, complete in this genome)
1. L-Serine <=> O-Acetyl-L-serine. L-Serine + Acetyl-CoA <=> O-Acetyl-L-serine + CoA (R00586, EC 2.3.1.30). Catalysed by serine O-acetyltransferase: cysE (GO999_10645), GO999_21095.
2. O-Acetyl-L-serine + Hydrogen sulfide <=> L-Cysteine. O-Acetyl-L-serine + Hydrogen sulfide <=> L-Cysteine + Acetate (R00897, EC 2.5.1.47). Catalysed by cysteine synthase: GO999_23355.

## Riboflavin biosynthesis, plants and bacteria, GTP => riboflavin/FMN/FAD (module M00125, partly present)
1. GTP <=> 2,5-Diamino-6-(5-phospho-D-ribosylamino)pyrimidin-4(3H)-one. GTP + 4 H2O <=> Formate + 2,5-Diamino-6-(5-phospho-D-ribosylamino)pyrimidin-4(3H)-one + 2 Orthophosphate (R00425, EC 3.5.4.25). Catalysed by 3,4-dihydroxy 2-butanone 4-phosphate synthase / GTP cyclohydrolase II: ribB (GO999_13010).
2. 2,5-Diamino-6-(5-phospho-D-ribosylamino)pyrimidin-4(3H)-one <=> 5-Amino-6-(5'-phosphoribosylamino)uracil. 2,5-Diamino-6-(5-phospho-D-ribosylamino)pyrimidin-4(3H)-one + H2O <=> 5-Amino-6-(5'-phosphoribosylamino)uracil + Ammonia (R03459, EC 3.5.4.26). Catalysed by diaminohydroxyphosphoribosylaminopyrimidine deaminase / 5-amino-6-(5-phosphoribosylamino)uracil reductase: ribD (GO999_13000).
3. 5-Amino-6-(5'-phosphoribosylamino)uracil <=> 5-Amino-6-(5'-phospho-D-ribitylamino)uracil. 5-Amino-6-(5'-phospho-D-ribitylamino)uracil + NADP+ <=> 5-Amino-6-(5'-phosphoribosylamino)uracil + NADPH + H+ (R03458, EC 1.1.1.193). Catalysed by diaminohydroxyphosphoribosylaminopyrimidine deaminase / 5-amino-6-(5-phosphoribosylamino)uracil reductase: ribD.
4. 5-Amino-6-(5'-phospho-D-ribitylamino)uracil <=> 5-Amino-6-(1-D-ribitylamino)uracil. Reaction R07280. No gene is listed for this step.
5. New starting compound: D-Ribulose 5-phosphate <=> L-3,4-Dihydroxybutan-2-one 4-phosphate. D-Ribulose 5-phosphate <=> L-3,4-Dihydroxybutan-2-one 4-phosphate + Formate (R07281, EC 4.1.99.12). Catalysed by 3,4-dihydroxy 2-butanone 4-phosphate synthase: ribB (GO999_20005); 3,4-dihydroxy 2-butanone 4-phosphate synthase / GTP cyclohydrolase II: ribB.
6. 5-Amino-6-(1-D-ribitylamino)uracil + L-3,4-Dihydroxybutan-2-one 4-phosphate <=> 6,7-Dimethyl-8-(D-ribityl)lumazine. 5-Amino-6-(1-D-ribitylamino)uracil + L-3,4-Dihydroxybutan-2-one 4-phosphate <=> 6,7-Dimethyl-8-(D-ribityl)lumazine + 2 H2O + Orthophosphate (R04457, EC 2.5.1.78). Catalysed by 6,7-dimethyl-8-ribityllumazine synthase: GO999_13015.
7. 6,7-Dimethyl-8-(D-ribityl)lumazine <=> Riboflavin. 2 6,7-Dimethyl-8-(D-ribityl)lumazine <=> Riboflavin + 5-Amino-6-(1-D-ribitylamino)uracil (R00066, EC 2.5.1.9). Catalysed by riboflavin synthase: GO999_13005.
8. Riboflavin <=> FMN. ATP + Riboflavin <=> ADP + FMN (R00549, EC 2.7.1.26). Catalysed by riboflavin kinase / FMN adenylyltransferase: GO999_04380.
9. FMN <=> FAD. ATP + FMN <=> Diphosphate + FAD (R00161, EC 2.7.7.2). Catalysed by riboflavin kinase / FMN adenylyltransferase: GO999_04380.

## Ubiquinone biosynthesis, prokaryotes, chorismate (+ polyprenyl-PP) => ubiquinol (module M00117, partly present)
1. Chorismate <=> 4-Hydroxybenzoate. Reaction R01302 (GO999_03055), as in step 1 of module M00989.
2. 4-Hydroxybenzoate + all-trans-Polyprenyl diphosphate <=> 4-Hydroxy-3-polyprenylbenzoate. Reaction R05000 (GO999_03540), as in step 2 of module M00989.
3. 4-Hydroxy-3-polyprenylbenzoate <=> 2-Polyprenylphenol. Reaction R04985 (ubiD, GO999_02400), as in step 3 of module M00989.
4. 2-Polyprenylphenol <=> 2-Polyprenyl-6-hydroxyphenol. Reaction R08768. No gene is listed for this step.
5. 2-Polyprenyl-6-hydroxyphenol <=> 2-Polyprenyl-6-methoxyphenol. Reaction R08769 (GO999_11920), as in step 5 of module M00989.
6. 2-Polyprenyl-6-methoxyphenol <=> 2-Methoxy-6-all-trans-polyprenyl-1,4-benzoquinol. 2-Polyprenyl-6-methoxyphenol + Oxygen <=> 2-Methoxy-6-all-trans-polyprenyl-1,4-benzoquinol + H2O (R12658, EC 1.14.13.-). Catalysed by 2-octaprenyl-6-methoxyphenol hydroxylase: GO999_14105.
7. 2-Methoxy-6-all-trans-polyprenyl-1,4-benzoquinol <=> 5-Methoxy-2-methyl-3-(all-trans-polyprenyl)benzene-1,4-diol. Reaction R09737 (ubiE), as in step 7 of module M00989.
8. 5-Methoxy-2-methyl-3-(all-trans-polyprenyl)benzene-1,4-diol <=> 3-Demethylubiquinol. 5-Methoxy-2-methyl-3-(all-trans-polyprenyl)benzene-1,4-diol + Reduced acceptor + Oxygen <=> 3-Demethylubiquinol + Acceptor + H2O (R12067, EC 1.14.99.60). Catalysed by 3-demethoxyubiquinol 3-hydroxylase: GO999_02680.
9. 3-Demethylubiquinol <=> Ubiquinol. Reaction R12657 (GO999_11920), as in step 9 of module M00989.

## C5 isoprenoid biosynthesis, non-mevalonate pathway (module M00096, partly present)
1. D-Glyceraldehyde 3-phosphate + Pyruvate <=> 1-Deoxy-D-xylulose 5-phosphate. Pyruvate + D-Glyceraldehyde 3-phosphate <=> 1-Deoxy-D-xylulose 5-phosphate + CO2 (R05636, EC 2.2.1.7). Catalysed by 1-deoxy-D-xylulose-5-phosphate synthase: GO999_05760.
2. 1-Deoxy-D-xylulose 5-phosphate <=> 2-C-Methyl-D-erythritol 4-phosphate. 2-C-Methyl-D-erythritol 4-phosphate + NADP+ <=> 1-Deoxy-D-xylulose 5-phosphate + NADPH + H+ (R05688, EC 1.1.1.267). Catalysed by 1-deoxy-D-xylulose-5-phosphate reductoisomerase: GO999_09305.
3. 2-C-Methyl-D-erythritol 4-phosphate <=> 4-(Cytidine 5'-diphospho)-2-C-methyl-D-erythritol. 2-C-Methyl-D-erythritol 4-phosphate + CTP <=> 4-(Cytidine 5'-diphospho)-2-C-methyl-D-erythritol + Diphosphate (R05633, EC 2.7.7.60). Catalysed by 2-C-methyl-D-erythritol 4-phosphate cytidylyltransferase: GO999_08080.
4. 4-(Cytidine 5'-diphospho)-2-C-methyl-D-erythritol <=> 2-Phospho-4-(cytidine 5'-diphospho)-2-C-methyl-D-erythritol. 4-(Cytidine 5'-diphospho)-2-C-methyl-D-erythritol + ATP <=> 2-Phospho-4-(cytidine 5'-diphospho)-2-C-methyl-D-erythritol + ADP (R05634, EC 2.7.1.148). Catalysed by 4-diphosphocytidyl-2-C-methyl-D-erythritol kinase: ispE (GO999_14695).
5. 2-Phospho-4-(cytidine 5'-diphospho)-2-C-methyl-D-erythritol <=> 2-C-Methyl-D-erythritol 2,4-cyclodiphosphate. 2-Phospho-4-(cytidine 5'-diphospho)-2-C-methyl-D-erythritol <=> 2-C-Methyl-D-erythritol 2,4-cyclodiphosphate + CMP (R05637, EC 4.6.1.12). Catalysed by 2-C-methyl-D-erythritol 2,4-cyclodiphosphate synthase: GO999_08085.
6. 2-C-Methyl-D-erythritol 2,4-cyclodiphosphate <=> 1-Hydroxy-2-methyl-2-butenyl 4-diphosphate. 2-C-Methyl-D-erythritol 2,4-cyclodiphosphate + 2 Reduced ferredoxin <=> 1-Hydroxy-2-methyl-2-butenyl 4-diphosphate + H2O + 2 Oxidized ferredoxin (R08689, EC 1.17.7.1). Catalysed by (E)-4-hydroxy-3-methylbut-2-enyl-diphosphate synthase: ispG (GO999_10345). Alternatively: 1-Hydroxy-2-methyl-2-butenyl 4-diphosphate + H2O + Oxidized flavodoxin <=> 2-C-Methyl-D-erythritol 2,4-cyclodiphosphate + Reduced flavodoxin (R10859, EC 1.17.7.3). Catalysed by (E)-4-hydroxy-3-methylbut-2-enyl-diphosphate synthase: ispG.
7. 1-Hydroxy-2-methyl-2-butenyl 4-diphosphate <=> Isopentenyl diphosphate. 1-Hydroxy-2-methyl-2-butenyl 4-diphosphate + 2 Reduced ferredoxin + 2 H+ <=> Isopentenyl diphosphate + 2 Oxidized ferredoxin + H2O (R05884, EC 1.17.7.4). Catalysed by 4-hydroxy-3-methylbut-2-en-1-yl diphosphate reductase: ispH (GO999_04455).
8. Isopentenyl diphosphate <=> Dimethylallyl diphosphate. Reaction R01123. No gene is listed for this step.

## Lysine biosynthesis, DAP aminotransferase pathway, aspartate => lysine (module M00527, partly present)
1. L-Aspartate <=> 4-Phospho-L-aspartate. Reaction R00480 (GO999_10600), as in step 1 of module M00018.
2. 4-Phospho-L-aspartate <=> L-Aspartate 4-semialdehyde. Reaction R02291 (asd), as in step 2 of module M00018.
